Glutathione metabolism in Escherichia coli MS 45 1
Subsystem of AGORA2 Escherichia coli MS 45 1, a genome-scale metabolic model of Escherichia coli MS 45 1, version 2.01. It holds 12 reactions and 24 genes.

- L-cysteinylglycine + Water => L-cysteine + Glycine in the cytosol. Alanyl Aminopeptidase (Cys-Gly) (EC 3.4.11.1, 3.4.11.2, 3.4.11.23, 3.4.13.-, 3.4.13.18), encoded by (WP_001018194.1 or HMPREF9531_RS01930) or HMPREF9531_RS21435 or HMPREF9531_RS10410 or HMPREF9531_RS15740 or HMPREF9531_RS16480 or HMPREF9531_RS02295 or (HMPREF9531_RS12140 or WP_000133524.1) or (HMPREF9531_RS13620 or HMPREF9531_RS02295). Rhea 28786; KEGG R00899; MetaNetX MNXR95828.
- ATP + L-cysteine + L-glutamate => ADP + gamma-L-Glutamyl-L-cysteine + proton + hydrogenphosphate in the cytosol. Gamma-Glutamylcysteine Synthetase (EC 6.3.2.2), encoded by WP_000611804.1 or WP_001130647.1 or HMPREF9531_RS08070. Rhea 13288; KEGG R00894; MetaNetX MNXR100074.
- ATP + gamma-L-Glutamyl-L-cysteine + Glycine => ADP + Reduced glutathione + proton + hydrogenphosphate in the cytosol. Glutathione Synthetase (EC 6.3.2.3), encoded by HMPREF9531_RS14380 or WP_000593261.1. Rhea 13560; KEGG R00497; MetaNetX MNXR100450.
- 15(S)-HPETE(1-) + 2 Reduced glutathione <=> Oxidized glutathione + Water + (15S)-15-Hydroxy-5,8,11-cis-13-trans-eicosatetraenoate in the cytosol. Glutathione: 15-HPETE oxidoreductase, encoded by HMPREF9531_RS00500 or WP_001154183.1.
- 2 Reduced glutathione + Nicotinamide adenine dinucleotide phosphate <=> Oxidized glutathione + proton + Nicotinamide adenine dinucleotide phosphate - reduced in the cytosol. glutathione disulfide reductase (EC 1.8.1.7), encoded by HMPREF9531_RS09290. MetaNetX MNXR2826.
- 2 Reduced glutathione + Hydrogen peroxide => Oxidized glutathione + 2 Water in the cytosol. Glutathione Peroxidase (EC 1.11.1.9), encoded by (WP_001154183.1 or HMPREF9531_RS00500) or (WP_001154183.1 or HMPREF9531_RS00500). MetaNetX MNXR2828.
- (gamma-Glutamylcysteine)n-glycine + Reduced glutathione <=> [Glu(-Cys)]n+1-Gly + Glycine in the cytosol. Glutathione:poly(4-glutamyl-cysteinyl)glycine 4-glutamylcysteinyltransferase, encoded by WP_000595128.1.
- 5-oxoprolinate + ATP + 2 Water => ADP + L-glutamate + proton + hydrogenphosphate in the cytosol. 5-Oxoproline Amidohydrolase (ATP-Hydrolysing) (Ir) (EC 3.5.2.9), encoded by WP_000105562.1 or HMPREF9531_RS14430. MetaNetX MNXR33124.
- L-3-Cyanoalanine + L-glutamate + proton <=> gamma-Glutamyl-beta-cyanoalanine + Water in the cytosol. (5-Glutamyl)-peptide:amino-acid 5-glutamyltransferase (EC 2.3.2.2), encoded by HMPREF9531_RS09020. MetaNetX MNXR74185.
- L-3-Cyanoalanine + L-glutamate + 2 proton => gamma-Glutamyl-3-aminopropiononitrile + Carbon dioxide + Water in the cytosol. (5-Glutamyl)-peptide:amino-acid 5-glutamyltransferase (EC 2.3.2.2), encoded by HMPREF9531_RS09020. MetaNetX MNXR79647.
- L-cysteinylglycine + L-glutamate => Reduced glutathione + Water in the cytosol. Gamma-glutamyltransferase (EC 2.3.2.2), encoded by HMPREF9531_RS09020. MetaNetX MNXR31648.
- N1,N8-Bis(glutathionyl)spermidine + Hydroperoxide <=> Water + ROH + Trypanothione disulfide in the cytosol. trypanothione:hydroperoxide oxidoreductase, encoded by WP_000152307.1 or WP_001068682.1.